# Cardiolipin Biosynthesis CL(i-12:0/i-16:0/a-21:0/i-20:0)[rac] (PW602286)

Organism: Bos taurus
Category: Metabolic
Propagated by homology from PW458714

## Description
Cardiolipin (CL) is an important component of the inner mitochondrial membrane where it constitutes about 20% of the total lipid composition. It is essential for the optimal function of numerous enzymes that are involved in mitochondrial energy metabolism (Wikipedia). Cardiolipin biosynthesis occurs mainly in the mitochondria, but there also exists an alternative synthesis route for CDP-diacylglycerol that takes place in the endoplasmic reticulum. This second route may supplement this pathway. All membrane-localized enzymes are coloured dark green in the image. First, dihydroxyacetone phosphate (or glycerone phosphate) from glycolysis is used by the cytosolic enzyme glycerol-3-phosphate dehydrogenase [NAD(+)] to synthesize sn-glycerol 3-phosphate. Second, the mitochondrial outer membrane enzyme glycerol-3-phosphate acyltransferase esterifies an acyl-group to the sn-1 position of sn-glycerol 3-phosphate to form 1-acyl-sn-glycerol 3-phosphate (lysophosphatidic acid or LPA). Third, the enzyme 1-acyl-sn-glycerol-3-phosphate acyltransferase converts LPA into phosphatidic acid (PA or 1,2-diacyl-sn-glycerol 3-phosphate) by esterifying an acyl-group to the sn-2 position of the glycerol backbone. PA is then transferred to the inner mitochondrial membrane to continue cardiolipin synthesis. Fourth, magnesium-dependent phosphatidate cytidylyltransferase catalyzes the conversion of PA into CDP-diacylglycerol. Fifth, CDP-diacylglycerol--glycerol-3-phosphate 3-phosphatidyltransferase synthesizes phosphatidylglycerophosphate (PGP). Sixth, phosphatidylglycerophosphatase and protein-tyrosine phosphatase dephosphorylates PGP to form phosphatidylglycerol (PG). Last, cardiolipin synthase catalyzes the synthesis of cardiolipin by transferring a phosphatidyl group from a second CDP-diacylglycerol to PG. It requires a divalent metal cation cofactor.

## Reactions among these elements
1. Dihydroxyacetone phosphate + NADH => Glycerol 3-phosphate + NAD; enzyme: Glycerol-3-phosphate dehydrogenase [NAD(+)], cytoplasmic (GPD1)
2. Isododecanoyl-CoA + Glycerol 3-phosphate => Coenzyme A + LysoPA(i-12:0/0:0); enzyme: Glycerol-3-phosphate acyltransferase
3. LysoPA(i-12:0/0:0) + Isohexadecanoyl-CoA => PA(i-12:0/i-16:0) + Coenzyme A; enzyme: 1-Acyl-sn-glycerol-3-phosphate acyltransferase epsilon
4. Cytidine triphosphate + PA(i-12:0/i-16:0) => Pyrophosphate + CDP-DG(i-12:0/i-16:0); enzyme: Phosphatidate cytidylyltransferase 2
5. CDP-DG(i-12:0/i-16:0) + Glycerol 3-phosphate => PGP(i-12:0/i-16:0) + Cytidine monophosphate; enzyme: CDP-diacylglycerol--glycerol-3-phosphate 3-phosphatidyltransferase, mitochondrial

## Proteins
Glycerol-3-phosphate dehydrogenase [NAD(+)], cytoplasmic (GPD1, Q5EA88); Glycerol-3-phosphate dehydrogenase [NAD(+)], cytoplasmic (GPD1, Q2HJE6); Phosphatidate cytidylyltransferase 2 (CDS2, A0JNC1); CDP-diacylglycerol--glycerol-3-phosphate 3-phosphatidyltransferase, mitochondrial (PGS1, Q2KJ28); Glycerol-3-phosphate acyltransferase; 1-Acyl-sn-glycerol-3-phosphate acyltransferase epsilon; Phosphatidylglycerophosphatase and protein-tyrosine phosphatase 1; Cardiolipin synthase

## Genes in the diagram
GPAM, AGPAT4, PTPMT1, CRLS1

## Metabolites
CDP-DG(a-21:0/i-20:0); CDP-DG(i-12:0/i-16:0); Coenzyme A; Cytidine monophosphate; Cytidine triphosphate; Dihydroxyacetone phosphate; Glycerol 3-phosphate; Hydrogen Ion; Isododecanoyl-CoA; Isohexadecanoyl-CoA; LysoPA(i-12:0/0:0); NAD; NADH; PA(i-12:0/i-16:0); PG(16:0/16:0); PGP(i-12:0/i-16:0); Phosphate; Pyrophosphate; Water